# Cardiolipin Biosynthesis CL(18:2(9Z,11Z)/18:2(9Z,12Z)/18:1(9Z)/18:2(9Z,12Z)) (SMP0294154)

Organism: Mus musculus
Category: Metabolite Pathway / Metabolic
Propagated by homology from SMP0216570

## Summary
Cardiolipin (CL) is an important component of the inner mitochondrial membrane where it constitutes about 20% of the total lipid composition. It is essential for the optimal function of numerous enzymes that are involved in mitochondrial energy metabolism (Wikipedia). Cardiolipin biosynthesis occurs mainly in the mitochondria, but there also exists an alternative synthesis route for CDP-diacylglycerol that takes place in the endoplasmic reticulum. This second route may supplement this pathway. All membrane-localized enzymes are coloured dark green in the image. First, dihydroxyacetone phosphate (or glycerone phosphate) from glycolysis is used by the cytosolic enzyme glycerol-3-phosphate dehydrogenase [NAD(+)] to synthesize sn-glycerol 3-phosphate. Second, the mitochondrial outer membrane enzyme glycerol-3-phosphate acyltransferase esterifies an acyl-group to the sn-1 position of sn-glycerol 3-phosphate to form 1-acyl-sn-glycerol 3-phosphate (lysophosphatidic acid or LPA). Third, the enzyme 1-acyl-sn-glycerol-3-phosphate acyltransferase converts LPA into phosphatidic acid (PA or 1,2-diacyl-sn-glycerol 3-phosphate) by esterifying an acyl-group to the sn-2 position of the glycerol backbone. PA is then transferred to the inner mitochondrial membrane to continue cardiolipin synthesis. Fourth, magnesium-dependent phosphatidate cytidylyltransferase catalyzes the conversion of PA into CDP-diacylglycerol. Fifth, CDP-diacylglycerol--glycerol-3-phosphate 3-phosphatidyltransferase synthesizes phosphatidylglycerophosphate (PGP). Sixth, phosphatidylglycerophosphatase and protein-tyrosine phosphatase dephosphorylates PGP to form phosphatidylglycerol (PG). Last, cardiolipin synthase catalyzes the synthesis of cardiolipin by transferring a phosphatidyl group from a second CDP-diacylglycerol to PG. It requires a divalent metal cation cofactor.

## References
PMID 3027100, PMID 3755721, PMID 3015943, PMID 1721057, PMID 16682971, PMID 16141072